One subsystem of AGORA 1.03 Bacteroides vulgatus ATCC 8482, a genome-scale metabolic model of Bacteroides vulgatus ATCC 8482: 3 reactions and 8 genes.

- Acetyl-CoA + ATP + Bicarbonate => ADP + H+ + Malonyl-CoA + phosphate in the cytosol. Acetyl Coenzyme A Carboxylase (EC 6.4.1.2), encoded by 435590.12.peg.1573 or 435590.12.peg.3311 or 435590.12.peg.2113.
- acyl carrier protein + Malonyl-CoA <=> CoA + Malonyl-[acyl-carrier protein] in the cytosol. Malonyl Coenzyme A-Acp Transacylase (EC 2.3.1.-, 2.3.1.0, 2.3.1.39), encoded by 435590.12.peg.4256.
- acyl carrier protein + Acetyl-CoA <=> Acetyl-ACP + CoA in the cytosol. Acetyl Coenzyme A Acp Transacylase (EC 2.3.1.-, 2.3.1.179, 2.3.1.180), encoded by 435590.12.peg.484 and (435590.12.peg.1081 or 435590.12.peg.1113 or 435590.12.peg.1079).

Genes: 435590.12.peg.1573, 435590.12.peg.3311, 435590.12.peg.2113, 435590.12.peg.484, 435590.12.peg.1081, 435590.12.peg.1113, 435590.12.peg.1079, 435590.12.peg.4256

Subsystem: Fatty acid oxidation